Organism: Bos taurus
Category: Metabolite Pathway / Metabolic
Propagated by homology from SMP0020594

## Summary
A triglyceride (TG, triacylglycerol, TAG, or triacylglyceride) is an ester derived from glycerol and three fatty acids. Triglycerides are the main constituents of body fat in humans and other animals, as well as vegetable fat. They are also present in the blood to enable the bidirectional transference of adipose fat and blood glucose from the liver, and are a major component of human skin oils. (Wikipedia) De novo biosynthesis of triglycerides is also known as the phosphatidic acid pathway, and it is mainly associated with the liver and adipose tissue. All membrane-localized enzymes are coloured dark green in the image. First, dihydroxyacetone phosphate (or glycerone phosphate) from glycolysis is used by the cytosolic enzyme glycerol-3-phosphate dehydrogenase [NAD(+)] to synthesize sn-glycerol 3-phosphate. Second, the mitochondrial outer membrane enzyme glycerol-3-phosphate acyltransferase esterifies an acyl-group to the sn-1 position of sn-glycerol 3-phosphate to form 1-acyl-sn-glycerol 3-phosphate (lysophosphatidic acid or LPA). The next three steps are localized to the endoplasmic reticulum membrane. The enzyme 1-acyl-sn-glycerol-3-phosphate acyltransferase converts LPA into phosphatidic acid (1,2-diacyl-sn-glycerol 3-phosphate) by esterifying an acyl-group to the sn-2 position of the glycerol backbone. Next, magnesium-dependent phosphatidate phosphatase catalyzes the conversion of phosphatidic acid into diacylglycerol. Last, the enzyme diacylglycerol O-acyltransferase synthesizes triacylglycerol from diacylglycerol and a fatty acyl-CoA.

## Proteins
Glycerol-3-phosphate dehydrogenase [NAD(+)], cytoplasmic (GPD1, Q5EA88)

## Metabolites
Coenzyme A; DG(24:0/20:5(5Z,8Z,11Z,14Z,17Z)/0:0); Dihydroxyacetone phosphate; Eicosapentaenoyl-CoA; Glycerol 3-phosphate; Hydrogen Ion; LysoPA(24:0/0:0); NAD; NADH; PA(24:0/20:5(5Z,8Z,11Z,14Z,17Z)); Phosphate; Tetracosanoyl-CoA  ; TG(24:0/20:5(5Z,8Z,11Z,14Z,17Z)/20:5(5Z,8Z,11Z,14Z,17Z)); Water

## Reactions among these elements
1. Dihydroxyacetone phosphate + NADH => Glycerol 3-phosphate + NAD; catalysed by Glycerol-3-phosphate dehydrogenase [NAD(+)], cytoplasmic (GPD1)
2. Tetracosanoyl-CoA   + Glycerol 3-phosphate => Coenzyme A + LysoPA(24:0/0:0); catalysed by Glycerol-3-phosphate acyltransferase (GNPAT)
3. LysoPA(24:0/0:0) + Eicosapentaenoyl-CoA => Coenzyme A + PA(24:0/20:5(5Z,8Z,11Z,14Z,17Z)); catalysed by 1-Acyl-sn-glycerol-3-phosphate acyltransferase
4. PA(24:0/20:5(5Z,8Z,11Z,14Z,17Z)) + Water => DG(24:0/20:5(5Z,8Z,11Z,14Z,17Z)/0:0) + Phosphate; catalysed by Phosphatidate phosphatase
5. DG(24:0/20:5(5Z,8Z,11Z,14Z,17Z)/0:0) + Eicosapentaenoyl-CoA => TG(24:0/20:5(5Z,8Z,11Z,14Z,17Z)/20:5(5Z,8Z,11Z,14Z,17Z)) + Coenzyme A; catalysed by Diacylglycerol O-acyltransferase

## References
PMID 16305752, PMID 16276094, PMID 11860120, PMID 19393038, PMID 11827942, PMID 12077321

Pathway: De Novo Triacylglycerol Biosynthesis TG(24:0/20:5(5Z,8Z,11Z,14Z,17Z)/20:5(5Z,8Z,11Z,14Z,17Z)) (SMP0154119)